One subsystem of AGORA2 Escherichia coli PA4, a genome-scale metabolic model of Escherichia coli PA4, version 2.01: 23 reactions and 17 genes.

- 2 ATP + L-glutamine + Water + Bicarbonate => 2 ADP + Carbamoyl phosphate + L-glutamate + 2 proton + hydrogenphosphate in the cytosol. Carbamoyl-Phosphate Synthase (Glutamine-Hydrolysing) (EC 6.3.5.5), encoded by 1005489.3.160_4.peg or 1005489.3.161_1.peg.
- L-aspartate + Carbamoyl phosphate => N-Carbamoyl-L-aspartate + proton + hydrogenphosphate in the cytosol. aspartate carbamoyltransferase (EC 2.1.3.2), encoded by 1005489.3.5353_5.peg.
- (S)-dihydroorotate + Water <=> N-Carbamoyl-L-aspartate + proton in the cytosol. Dihydroorotase (EC 3.5.2.3), encoded by 1005489.3.1537_6.peg.
- ATP + L-glutamine + Water + UTP => ADP + CTP + L-glutamate + 2 proton + hydrogenphosphate in the cytosol. CTP Synthase (Glutamine) (EC 6.3.4.2), encoded by 1005489.3.3681_19.peg.
- (S)-dihydroorotate + Ubiquinone-8 => Orotate + Ubiquinol-8 in the cytosol. dihydoorotic acid dehydrogenase (quinone8) (EC 1.3.5.2), encoded by 1005489.3.1204_12.peg.
- Orotate + 5-Phospho-alpha-D-ribose 1-diphosphate => Orotidine 5-phosphate + Diphosphate in the cytosol. Orotidine-5-phosphate pyrophosphate phosphoribosyltransferase (EC 2.4.2.10), encoded by 1005489.3.4622_13.peg.
- proton + Orotidine 5-phosphate => Carbon dioxide + UMP in the cytosol. Orotidine-5-Phosphate Decarboxylase (EC 4.1.1.23), encoded by 1005489.3.1922_14.peg.
- (S)-dihydroorotate + Menaquinone 8 => Menaquinol 8 + Orotate in the cytosol. dihydroorotic acid (menaquinone-8) (EC 1.3.5.2), encoded by 1005489.3.1204_12.peg.
- ATP + Uridine => ADP + proton + UMP in the cytosol. Uridine Kinase (ATP:Uridine) (EC 2.7.1.213, 2.7.1.48), encoded by BC47_RS12120.
- Cytidine + dCTP => CMP + dCDP + proton in the cytosol. cytidine kinase (dCTP:Cytidine) (EC 2.7.1.48), encoded by BC47_RS12120.
- Cytidine + dUTP => CMP + dUDP + proton in the cytosol. cytidine kinase (dUTP:Cytidine) (EC 2.7.1.48), encoded by BC47_RS12120.
- Cytidine + dATP => CMP + dADP + proton in the cytosol. cytidine kinase (dATP:Cytidine) (EC 2.7.1.48), encoded by BC47_RS12120.
- Cytidine + dGTP => CMP + dGDP + proton in the cytosol. cytidine kinase (dGTP:Cytidine) (EC 2.7.1.48), encoded by BC47_RS12120.
- Cytidine + dTTP => CMP + dTDP + proton in the cytosol. cytidine kinase (dTTP:Cytidine) (EC 2.7.1.48), encoded by BC47_RS12120.
- GTP + Uridine => GDP + proton + UMP in the cytosol. uridine kinase (GTP:Uridine) (EC 2.7.1.48), encoded by BC47_RS12120.
- ITP(3-) + Uridine => proton + IDP(3-) + UMP in the cytosol. uridine kinase (ITP:Uridine) (EC 2.7.1.48), encoded by BC47_RS12120.
- Uridine + UTP => proton + UDP + UMP in the cytosol. uridine kinase (UTP:Uridine) (EC 2.7.1.48), encoded by BC47_RS12120.
- dCTP + Uridine => dCDP + proton + UMP in the cytosol. uridine kinase (dCTP:Uridine) (EC 2.7.1.48), encoded by BC47_RS12120.
- dUTP + Uridine => dUDP + proton + UMP in the cytosol. uridine kinase (dUTP:Uridine) (EC 2.7.1.48), encoded by BC47_RS12120.
- dATP + Uridine => dADP + proton + UMP in the cytosol. uridine kinase (dATP:Uridine) (EC 2.7.1.48), encoded by BC47_RS12120.
- dGTP + Uridine => dGDP + proton + UMP in the cytosol. uridine kinase (dGTP:Uridine) (EC 2.7.1.48), encoded by BC47_RS12120.
- dTTP + Uridine => dTDP + proton + UMP in the cytosol. uridine kinase (dTTP:Uridine) (EC 2.7.1.48), encoded by BC47_RS12120.
- alpha-D-Ribose 5-phosphate + uracil <=> Water + Pseudouridine 5-phosphate in the cytosol. yUMP synthetase (EC 4.2.1.70), encoded by (BC47_RS10585 and BC47_RS06575) or (BC47_RS18395 and BC47_RS17725 and BC47_RS09330 and BC47_RS16610 and BC47_RS11420 and BC47_RS24715).

Genes: 1005489.3.5353_5.peg, 1005489.3.160_4.peg, 1005489.3.161_1.peg, 1005489.3.3681_19.peg, 1005489.3.1204_12.peg, 1005489.3.1537_6.peg, 1005489.3.1922_14.peg, 1005489.3.4622_13.peg, BC47_RS12120, BC47_RS10585, BC47_RS06575, BC47_RS18395, BC47_RS17725, BC47_RS09330, BC47_RS16610, BC47_RS11420, BC47_RS24715

Subsystem: Pyrimidine synthesis